A KEGG organism pathway
Organism: Thermocoleostomius sinensis (Prokaryotes > Bacteria > Cyanobacteriota > Thermocoleostomius) (part 1 of 3)
Derived from the reference map by orthology, which does not show that the pathway is active here.

[Reaction sequence 1]
(1) Phytyl diphosphate + Homogentisate <=> 2-Methyl-6-phytylquinol. Phytyl diphosphate + Homogentisate <=> 2-Methyl-6-phytylquinol + Diphosphate + CO2 (R07500, EC 2.5.1.115). Catalysed by homogentisate phytyltransferase / homogentisate geranylgeranyltransferase: OXH18_01510.
(2) 2-Methyl-6-phytylquinol <=> 2,3-Dimethyl-5-phytylquinol. 2-Methyl-6-phytylquinol + S-Adenosyl-L-methionine <=> 2,3-Dimethyl-5-phytylquinol + S-Adenosyl-L-homocysteine (R07501, EC 2.1.1.295). Catalysed by MPBQ/MSBQ methyltransferase: OXH18_23955.
(3) 2,3-Dimethyl-5-phytylquinol <=> gamma-Tocopherol (R07502, EC 5.5.1.24). Catalysed by tocopherol cyclase: OXH18_20070.
(4) gamma-Tocopherol <=> alpha-Tocopherol. S-Adenosyl-L-methionine + gamma-Tocopherol <=> S-Adenosyl-L-homocysteine + alpha-Tocopherol (R07236, EC 2.1.1.95). Catalysed by tocopherol O-methyltransferase: OXH18_01975.
(5) From the product of step 1: 2-Methyl-6-phytylquinol <=> delta-Tocopherol (R07503, EC 5.5.1.24). Catalysed by tocopherol cyclase: OXH18_20070.
(6) delta-Tocopherol <=> beta-Tocopherol. delta-Tocopherol + S-Adenosyl-L-methionine <=> beta-Tocopherol + S-Adenosyl-L-homocysteine (R07504, EC 2.1.1.95). Catalysed by tocopherol O-methyltransferase: OXH18_01975.
(7) From the substrate of step 1: Geranylgeranyl diphosphate + Homogentisate <=> 6-Geranylgeranyl-2-methylbenzene-1,4-diol. Geranylgeranyl diphosphate + Homogentisate <=> Diphosphate + 6-Geranylgeranyl-2-methylbenzene-1,4-diol + CO2 (R10708, EC 2.5.1.116). Catalysed by homogentisate phytyltransferase / homogentisate geranylgeranyltransferase: OXH18_01510.
(8) 6-Geranylgeranyl-2-methylbenzene-1,4-diol <=> 6-Geranylgeranyl-2,3-dimethylbenzene-1,4-diol. S-Adenosyl-L-methionine + 6-Geranylgeranyl-2-methylbenzene-1,4-diol <=> S-Adenosyl-L-homocysteine + 6-Geranylgeranyl-2,3-dimethylbenzene-1,4-diol (R10710, EC 2.1.1.295). Catalysed by MPBQ/MSBQ methyltransferase: OXH18_23955.
(9) 6-Geranylgeranyl-2,3-dimethylbenzene-1,4-diol <=> gamma-Tocotrienol. gamma-Tocotrienol <=> 6-Geranylgeranyl-2,3-dimethylbenzene-1,4-diol (R10624, EC 5.5.1.24). Catalysed by tocopherol cyclase: OXH18_20070.
(10) gamma-Tocotrienol <=> alpha-Tocotrienol. S-Adenosyl-L-methionine + gamma-Tocotrienol <=> S-Adenosyl-L-homocysteine + alpha-Tocotrienol (R10491, EC 2.1.1.95). Catalysed by tocopherol O-methyltransferase: OXH18_01975.
(11) From the product of step 7: 6-Geranylgeranyl-2-methylbenzene-1,4-diol <=> delta-Tocotrienol. delta-Tocotrienol <=> 6-Geranylgeranyl-2-methylbenzene-1,4-diol (R10623, EC 5.5.1.24). Catalysed by tocopherol cyclase: OXH18_20070.
(12) delta-Tocotrienol <=> beta-Tocotrienol. S-Adenosyl-L-methionine + delta-Tocotrienol <=> S-Adenosyl-L-homocysteine + beta-Tocotrienol (R10492, EC 2.1.1.95). Catalysed by tocopherol O-methyltransferase: OXH18_01975.

[Reaction sequence 2 (genes listed for only part of it)]
(1) Geranylgeranyl diphosphate <=> Prephytoene diphosphate. 2 Geranylgeranyl diphosphate <=> Diphosphate + Prephytoene diphosphate (R02065, EC 2.5.1.32). Catalysed by 15-cis-phytoene synthase: OXH18_00850.
(2) Prephytoene diphosphate <=> 15-cis-Phytoene. Prephytoene diphosphate <=> Diphosphate + 15-cis-Phytoene (R04218, EC 2.5.1.32). Catalysed by 15-cis-phytoene synthase: OXH18_00850.
(3) 15-cis-Phytoene <=> 15,9'-dicis-Phytofluene. 15-cis-Phytoene + Plastoquinone <=> 15,9'-dicis-Phytofluene + Plastoquinol (R09653, EC 1.3.5.5). Catalysed by 15-cis-phytoene desaturase: pds (OXH18_00845).
(4) 15,9'-dicis-Phytofluene <=> 9,15,9'-tricis-zeta-Carotene. 15,9'-dicis-Phytofluene + Plastoquinone <=> 9,15,9'-tricis-zeta-Carotene + Plastoquinol (R09654, EC 1.3.5.5). Catalysed by 15-cis-phytoene desaturase: pds.
(5) 9,15,9'-tricis-zeta-Carotene <=> 9,9'-dicis-zeta-Carotene (R09655, EC 5.2.1.12). Catalysed by zeta-carotene isomerase: OXH18_15885.
(6) 9,9'-dicis-zeta-Carotene <=> 7,9,9'-tricis-Neurosporene. 9,9'-dicis-zeta-Carotene + Quinone <=> 7,9,9'-tricis-Neurosporene + Hydroquinone (R09656, EC 1.3.5.6). Catalysed by zeta-carotene desaturase: zds (OXH18_09360).
(7) 7,9,9'-tricis-Neurosporene <=> 7,9,7',9'-tetracis-Lycopene. 7,9,9'-tricis-Neurosporene + Quinone <=> 7,9,7',9'-tetracis-Lycopene + Hydroquinone (R09658, EC 1.3.5.6). Catalysed by zeta-carotene desaturase: zds.
(8) 7,9,7',9'-tetracis-Lycopene <=> Lycopene (R07512, EC 5.2.1.13). Catalysed by prolycopene isomerase: crtH (OXH18_22935).
(9) From the product of step 2: 15-cis-Phytoene <=> all-trans-Phytofluene. Reaction R09692. No gene is listed for this step.
(10) all-trans-Phytofluene <=> all-trans-zeta-Carotene. all-trans-Phytofluene + Acceptor <=> all-trans-zeta-Carotene + Reduced acceptor (R04787, EC 1.3.5.5). Catalysed by 15-cis-phytoene desaturase: pds.
(11) all-trans-zeta-Carotene <=> all-trans-Neurosporene. all-trans-zeta-Carotene + Reduced acceptor + Oxygen <=> all-trans-Neurosporene + 2 H2O + Acceptor (R04798, EC 1.3.5.6). Catalysed by zeta-carotene desaturase: zds.
(12) all-trans-Neurosporene <=> Lycopene. all-trans-Neurosporene + Reduced acceptor + Oxygen <=> Lycopene + Acceptor + 2 H2O (R04800, EC 1.3.5.6). Catalysed by zeta-carotene desaturase: zds.

[Reaction sequence 3]
(1) Pyruvate <=> (S)-2-Acetolactate. (S)-2-Acetolactate + CO2 <=> 2 Pyruvate (R00226, EC 2.2.1.6). Catalysed by acetolactate synthase I/II/III large subunit: ilvB (OXH18_15790), OXH18_21950; acetolactate synthase I/III small subunit: ilvN (OXH18_05210).
(2) (S)-2-Acetolactate <=> 3-Hydroxy-3-methyl-2-oxobutanoic acid (R05071, EC 1.1.1.86). Catalysed by ketol-acid reductoisomerase: ilvC (OXH18_07910).
(3) 3-Hydroxy-3-methyl-2-oxobutanoic acid <=> (R)-2,3-Dihydroxy-3-methylbutanoate. (R)-2,3-Dihydroxy-3-methylbutanoate + NADP+ <=> 3-Hydroxy-3-methyl-2-oxobutanoic acid + NADPH + H+ (R04440, EC 1.1.1.86). Catalysed by ketol-acid reductoisomerase: ilvC.
Alternative to steps 2-3: (S)-2-Acetolactate => (R)-2,3-Dihydroxy-3-methylbutanoate. (R)-2,3-Dihydroxy-3-methylbutanoate + NADP+ <=> (S)-2-Acetolactate + NADPH + H+ (R04439, EC 1.1.1.86). Catalysed by ketol-acid reductoisomerase: ilvC.
(4) (R)-2,3-Dihydroxy-3-methylbutanoate <=> 3-Methyl-2-oxobutanoic acid. (R)-2,3-Dihydroxy-3-methylbutanoate <=> 3-Methyl-2-oxobutanoic acid + H2O (R04441, EC 4.2.1.9). Catalysed by dihydroxy-acid dehydratase: ilvD (OXH18_02440), ilvD (OXH18_09400).
(5) 3-Methyl-2-oxobutanoic acid <=> L-Valine. L-Valine + 2-Oxoglutarate <=> 3-Methyl-2-oxobutanoic acid + L-Glutamate (R01214, EC 2.6.1.42). Catalysed by branched-chain amino acid aminotransferase: OXH18_19500.
(6) New starting compound: 2-Oxobutanoate <=> (S)-2-Aceto-2-hydroxybutanoate. Pyruvate + 2-Oxobutanoate <=> (S)-2-Aceto-2-hydroxybutanoate + CO2 (R08648, EC 2.2.1.6). Catalysed by acetolactate synthase I/II/III large subunit: ilvB, OXH18_21950; acetolactate synthase I/III small subunit: ilvN.
(7) (S)-2-Aceto-2-hydroxybutanoate <=> (R)-3-Hydroxy-3-methyl-2-oxopentanoate (R05069, EC 1.1.1.86). Catalysed by ketol-acid reductoisomerase: ilvC.
(8) (R)-3-Hydroxy-3-methyl-2-oxopentanoate <=> (R)-2,3-Dihydroxy-3-methylpentanoate. (R)-2,3-Dihydroxy-3-methylpentanoate + NADP+ <=> (R)-3-Hydroxy-3-methyl-2-oxopentanoate + NADPH + H+ (R05068, EC 1.1.1.86). Catalysed by ketol-acid reductoisomerase: ilvC.
(9) (R)-2,3-Dihydroxy-3-methylpentanoate <=> (S)-3-Methyl-2-oxopentanoic acid. (R)-2,3-Dihydroxy-3-methylpentanoate <=> (S)-3-Methyl-2-oxopentanoic acid + H2O (R05070, EC 4.2.1.9). Catalysed by dihydroxy-acid dehydratase: ilvD.
(10) (S)-3-Methyl-2-oxopentanoic acid <=> L-Isoleucine. L-Isoleucine + 2-Oxoglutarate <=> (S)-3-Methyl-2-oxopentanoic acid + L-Glutamate (R02199, EC 2.6.1.42). Catalysed by branched-chain amino acid aminotransferase: OXH18_19500.

[Reaction sequence 4]
(1) L-Glutamate <=> L-Glutamyl-tRNA(Glu). tRNA(Glu) + L-Glutamate + ATP <=> L-Glutamyl-tRNA(Glu) + Diphosphate + AMP (R05578, EC 6.1.1.17). Catalysed by glutamyl-tRNA synthetase: gltX (OXH18_20060).
(2) L-Glutamyl-tRNA(Glu) <=> (S)-4-Amino-5-oxopentanoate. L-Glutamyl-tRNA(Glu) + NADPH + H+ <=> (S)-4-Amino-5-oxopentanoate + tRNA(Glu) + NADP+ (R04109, EC 1.2.1.70). Catalysed by glutamyl-tRNA reductase: OXH18_12305.
(3) (S)-4-Amino-5-oxopentanoate <=> 5-Aminolevulinate. 5-Aminolevulinate <=> (S)-4-Amino-5-oxopentanoate (R02272, EC 5.4.3.8). Catalysed by glutamate-1-semialdehyde 2,1-aminomutase: hemL (OXH18_01280).
(4) 5-Aminolevulinate <=> Porphobilinogen. 2 5-Aminolevulinate <=> Porphobilinogen + 2 H2O (R00036, EC 4.2.1.24). Catalysed by porphobilinogen synthase: hemB (OXH18_14400).
(5) Porphobilinogen <=> Hydroxymethylbilane. 4 Porphobilinogen + H2O <=> Hydroxymethylbilane + 4 Ammonia (R00084, EC 2.5.1.61). Catalysed by hydroxymethylbilane synthase: hemC (OXH18_06190).
(6) Hydroxymethylbilane <=> Uroporphyrinogen III. Hydroxymethylbilane <=> Uroporphyrinogen III + H2O (R03165, EC 4.2.1.75). Catalysed by uroporphyrinogen III methyltransferase / synthase: cobA (OXH18_16570).
(7) Uroporphyrinogen III <=> Coproporphyrinogen III. Uroporphyrinogen III <=> Coproporphyrinogen III + 4 CO2 (R03197, EC 4.1.1.37). Catalysed by uroporphyrinogen decarboxylase: hemE (OXH18_18390).
(8) Coproporphyrinogen III <=> Protoporphyrinogen IX. Coproporphyrinogen III + Oxygen <=> Protoporphyrinogen IX + 2 CO2 + 2 H2O (R03220, EC 1.3.3.3). Catalysed by coproporphyrinogen III oxidase: hemF (OXH18_12575).
(9) Protoporphyrinogen IX => Protoporphyrin. Protoporphyrinogen IX + 3 Acceptor <=> Protoporphyrin + 3 Reduced acceptor (R12605, EC 1.3.99.-). Catalysed by protoporphyrinogen IX oxidase: hemJ (OXH18_08000).
(10) Protoporphyrin <=> Heme. Protoporphyrin + Fe2+ <=> Heme + 2 H+ (R00310, EC 4.98.1.1). Catalysed by protoporphyrin/coproporphyrin ferrochelatase: OXH18_20250, hemH (OXH18_23800).

[Reaction sequence 5]
(1) D-Glyceraldehyde 3-phosphate + Pyruvate <=> 1-Deoxy-D-xylulose 5-phosphate. Pyruvate + D-Glyceraldehyde 3-phosphate <=> 1-Deoxy-D-xylulose 5-phosphate + CO2 (R05636, EC 2.2.1.7). Catalysed by 1-deoxy-D-xylulose-5-phosphate synthase: dxs (OXH18_25030).
(2) 1-Deoxy-D-xylulose 5-phosphate <=> 2-C-Methyl-D-erythritol 4-phosphate. 2-C-Methyl-D-erythritol 4-phosphate + NADP+ <=> 1-Deoxy-D-xylulose 5-phosphate + NADPH + H+ (R05688, EC 1.1.1.267). Catalysed by 1-deoxy-D-xylulose-5-phosphate reductoisomerase: dxr (OXH18_17240).
(3) 2-C-Methyl-D-erythritol 4-phosphate <=> 4-(Cytidine 5'-diphospho)-2-C-methyl-D-erythritol. 2-C-Methyl-D-erythritol 4-phosphate + CTP <=> 4-(Cytidine 5'-diphospho)-2-C-methyl-D-erythritol + Diphosphate (R05633, EC 2.7.7.60). Catalysed by 2-C-methyl-D-erythritol 4-phosphate cytidylyltransferase: ispD (OXH18_01950).
(4) 4-(Cytidine 5'-diphospho)-2-C-methyl-D-erythritol <=> 2-Phospho-4-(cytidine 5'-diphospho)-2-C-methyl-D-erythritol. 4-(Cytidine 5'-diphospho)-2-C-methyl-D-erythritol + ATP <=> 2-Phospho-4-(cytidine 5'-diphospho)-2-C-methyl-D-erythritol + ADP (R05634, EC 2.7.1.148). Catalysed by 4-diphosphocytidyl-2-C-methyl-D-erythritol kinase: ispE (OXH18_20730).
(5) 2-Phospho-4-(cytidine 5'-diphospho)-2-C-methyl-D-erythritol <=> 2-C-Methyl-D-erythritol 2,4-cyclodiphosphate. 2-Phospho-4-(cytidine 5'-diphospho)-2-C-methyl-D-erythritol <=> 2-C-Methyl-D-erythritol 2,4-cyclodiphosphate + CMP (R05637, EC 4.6.1.12). Catalysed by 2-C-methyl-D-erythritol 2,4-cyclodiphosphate synthase: ispF (OXH18_22905).
(6) 2-C-Methyl-D-erythritol 2,4-cyclodiphosphate <=> 1-Hydroxy-2-methyl-2-butenyl 4-diphosphate. 2-C-Methyl-D-erythritol 2,4-cyclodiphosphate + 2 Reduced ferredoxin <=> 1-Hydroxy-2-methyl-2-butenyl 4-diphosphate + H2O + 2 Oxidized ferredoxin (R08689, EC 1.17.7.1). Catalysed by (E)-4-hydroxy-3-methylbut-2-enyl-diphosphate synthase: ispG (OXH18_04325). Alternatively: 1-Hydroxy-2-methyl-2-butenyl 4-diphosphate + H2O + Oxidized flavodoxin <=> 2-C-Methyl-D-erythritol 2,4-cyclodiphosphate + Reduced flavodoxin (R10859, EC 1.17.7.3). Catalysed by (E)-4-hydroxy-3-methylbut-2-enyl-diphosphate synthase: ispG.
(7) 1-Hydroxy-2-methyl-2-butenyl 4-diphosphate <=> Isopentenyl diphosphate. 1-Hydroxy-2-methyl-2-butenyl 4-diphosphate + 2 Reduced ferredoxin + 2 H+ <=> Isopentenyl diphosphate + 2 Oxidized ferredoxin + H2O (R05884, EC 1.17.7.4). Catalysed by 4-hydroxy-3-methylbut-2-en-1-yl diphosphate reductase: OXH18_02690.
(8) Isopentenyl diphosphate <=> Dimethylallyl diphosphate (R01123, EC 5.3.3.2). Catalysed by isopentenyl-diphosphate Delta-isomerase: fni (OXH18_07785).

[Reaction sequence 6]
(1) L-Aspartate <=> 4-Phospho-L-aspartate. ATP + L-Aspartate <=> ADP + 4-Phospho-L-aspartate (R00480, EC 2.7.2.4). Catalysed by aspartate kinase: OXH18_19105.
(2) 4-Phospho-L-aspartate <=> L-Aspartate 4-semialdehyde. L-Aspartate 4-semialdehyde + Orthophosphate + NADP+ <=> 4-Phospho-L-aspartate + NADPH + H+ (R02291, EC 1.2.1.11). Catalysed by aspartate-semialdehyde dehydrogenase: OXH18_19390.
(3) L-Aspartate 4-semialdehyde <=> (2S,4S)-4-Hydroxy-2,3,4,5-tetrahydrodipicolinate. L-Aspartate 4-semialdehyde + Pyruvate <=> (2S,4S)-4-Hydroxy-2,3,4,5-tetrahydrodipicolinate + H2O (R10147, EC 4.3.3.7). Catalysed by 4-hydroxy-tetrahydrodipicolinate synthase: dapA (OXH18_19385).
(4) (2S,4S)-4-Hydroxy-2,3,4,5-tetrahydrodipicolinate <=> 2,3,4,5-Tetrahydrodipicolinate. 2,3,4,5-Tetrahydrodipicolinate + NAD+ + H2O <=> (2S,4S)-4-Hydroxy-2,3,4,5-tetrahydrodipicolinate + NADH + H+ (R04198, EC 1.17.1.8). Catalysed by 4-hydroxy-tetrahydrodipicolinate reductase: dapB (OXH18_11855). Alternatively: 2,3,4,5-Tetrahydrodipicolinate + NADP+ + H2O <=> (2S,4S)-4-Hydroxy-2,3,4,5-tetrahydrodipicolinate + NADPH + H+ (R04199, EC 1.17.1.8). Catalysed by 4-hydroxy-tetrahydrodipicolinate reductase: dapB.
(5) 2,3,4,5-Tetrahydrodipicolinate <=> LL-2,6-Diaminoheptanedioate. LL-2,6-Diaminoheptanedioate + 2-Oxoglutarate <=> 2,3,4,5-Tetrahydrodipicolinate + L-Glutamate + H2O (R07613, EC 2.6.1.83). Catalysed by LL-diaminopimelate aminotransferase: OXH18_06645, OXH18_25105.
(6) LL-2,6-Diaminoheptanedioate <=> meso-2,6-Diaminoheptanedioate (R02735, EC 5.1.1.7). Catalysed by diaminopimelate epimerase: dapF (OXH18_07260).
(7) meso-2,6-Diaminoheptanedioate <=> L-Lysine. meso-2,6-Diaminoheptanedioate <=> L-Lysine + CO2 (R00451, EC 4.1.1.20). Catalysed by diaminopimelate decarboxylase: lysA (OXH18_01670).

[Reaction sequence 7]
(1) Chorismate <=> Anthranilate. Chorismate + Ammonia <=> Anthranilate + Pyruvate + H2O (R00985, EC 4.1.3.27). Catalysed by anthranilate synthase component I: trpE (OXH18_24175); anthranilate synthase component II: OXH18_03960. Alternatively: Chorismate + L-Glutamine <=> Anthranilate + Pyruvate + L-Glutamate (R00986, EC 4.1.3.27). Catalysed by anthranilate synthase component I: trpE; anthranilate synthase component II: OXH18_03960.
(2) Anthranilate <=> N-(5-Phospho-D-ribosyl)anthranilate. N-(5-Phospho-D-ribosyl)anthranilate + Diphosphate <=> Anthranilate + 5-Phospho-alpha-D-ribose 1-diphosphate (R01073, EC 2.4.2.18). Catalysed by anthranilate phosphoribosyltransferase: trpD (OXH18_00700).
(3) N-(5-Phospho-D-ribosyl)anthranilate <=> 1-(2-Carboxyphenylamino)-1-deoxy-D-ribulose 5-phosphate (R03509, EC 5.3.1.24). Catalysed by phosphoribosylanthranilate isomerase: OXH18_00170.
(4) 1-(2-Carboxyphenylamino)-1-deoxy-D-ribulose 5-phosphate <=> Indoleglycerol phosphate. 1-(2-Carboxyphenylamino)-1-deoxy-D-ribulose 5-phosphate <=> Indoleglycerol phosphate + CO2 + H2O (R03508, EC 4.1.1.48). Catalysed by indole-3-glycerol phosphate synthase: trpC (OXH18_02770).
(5) Indoleglycerol phosphate <=> L-Tryptophan. L-Serine + Indoleglycerol phosphate <=> L-Tryptophan + D-Glyceraldehyde 3-phosphate + H2O (R02722, EC 4.2.1.20). Catalysed by tryptophan synthase alpha chain: trpA (OXH18_19435); tryptophan synthase beta chain: trpB (OXH18_10325).

[Reaction sequence 8]
(1) L-Aspartate <=> 4-Phospho-L-aspartate. Reaction R00480 (OXH18_19105), as in step 1 of reaction sequence 6.
(2) 4-Phospho-L-aspartate <=> L-Aspartate 4-semialdehyde. Reaction R02291 (OXH18_19390), as in step 2 of reaction sequence 6.
(3) L-Aspartate 4-semialdehyde <=> L-Homoserine. L-Homoserine + NAD+ <=> L-Aspartate 4-semialdehyde + NADH + H+ (R01773, EC 1.1.1.3). Catalysed by homoserine dehydrogenase: OXH18_07920. Alternatively: L-Homoserine + NADP+ <=> L-Aspartate 4-semialdehyde + NADPH + H+ (R01775, EC 1.1.1.3). Catalysed by homoserine dehydrogenase: OXH18_07920.
(4) L-Homoserine <=> O-Phospho-L-homoserine. ATP + L-Homoserine <=> ADP + O-Phospho-L-homoserine (R01771, EC 2.7.1.39). Catalysed by homoserine kinase: thrB (OXH18_01010).
(5) O-Phospho-L-homoserine <=> L-Threonine. O-Phospho-L-homoserine + H2O <=> L-Threonine + Orthophosphate (R01466, EC 4.2.3.1). Catalysed by threonine synthase: thrC (OXH18_10500), thrC (OXH18_16860).

[Reaction sequence 9]
(1) D-Glucose 1-phosphate <=> ADP-glucose. ATP + D-Glucose 1-phosphate <=> Diphosphate + ADP-glucose (R00948, EC 2.7.7.27). Catalysed by glucose-1-phosphate adenylyltransferase: OXH18_04360.
(2) ADP-glucose <=> Amylose. ADP-glucose + Amylose <=> ADP + Amylose (R02421, EC 2.4.1.21). Catalysed by starch synthase: glgA (OXH18_06185), glgA (OXH18_09570).
(3) Amylose <=> Starch (R02110, EC 2.4.1.18). Catalysed by 1,4-alpha-glucan branching enzyme: OXH18_08370, glgB (OXH18_09945), glgB (OXH18_23935); 1,4-alpha-glucan branching enzyme: OXH18_20650.
(4) Starch <=> Maltodextrin. Starch + n H2O <=> (n+1) Maltodextrin (R11261, EC 3.2.1.68). Catalysed by isoamylase: glgX (OXH18_03740), glgX (OXH18_16770), glgX (OXH18_24430).
(5) Maltodextrin <=> 1-alpha-D-[(1->4)-alpha-D-Glucosyl](n-1)-alpha-D-glucopyranoside (R01824, EC 5.4.99.15). Catalysed by (1->4)-alpha-D-glucan 1-alpha-D-glucosylmutase: treY (OXH18_04795), treY (OXH18_24435).
(6) 1-alpha-D-[(1->4)-alpha-D-Glucosyl](n-1)-alpha-D-glucopyranoside <=> alpha,alpha-Trehalose. 1-alpha-D-[(1->4)-alpha-D-Glucosyl](n-1)-alpha-D-glucopyranoside + H2O <=> alpha,alpha-Trehalose + Maltodextrin (R11256, EC 3.2.1.141). Catalysed by maltooligosyltrehalose trehalohydrolase: treZ (OXH18_04785).

[Reaction sequence 10]
(1) Ammonia <=> L-Glutamine. ATP + L-Glutamate + Ammonia <=> ADP + Orthophosphate + L-Glutamine (R00253, EC 6.3.1.2). Catalysed by glutamine synthetase: OXH18_05415, OXH18_17705, glnT (OXH18_21705), glnA (OXH18_24595).
(2) L-Glutamine <=> Carbamoyl phosphate. 2 ATP + L-Glutamine + HCO3- + H2O <=> 2 ADP + Orthophosphate + L-Glutamate + Carbamoyl phosphate (R00575, EC 6.3.5.5). Catalysed by carbamoyl-phosphate synthase large subunit: carB (OXH18_11290); carbamoyl-phosphate synthase small subunit: carA (OXH18_16910).
(3) Carbamoyl phosphate <=> L-Citrulline. Carbamoyl phosphate + L-Ornithine <=> Orthophosphate + L-Citrulline (R01398, EC 2.1.3.3). Catalysed by ornithine carbamoyltransferase: argF (OXH18_07500).
(4) L-Citrulline <=> N-(L-Arginino)succinate. ATP + L-Citrulline + L-Aspartate <=> AMP + Diphosphate + N-(L-Arginino)succinate (R01954, EC 6.3.4.5). Catalysed by argininosuccinate synthase: argG (OXH18_02715).
(5) N-(L-Arginino)succinate <=> L-Arginine. N-(L-Arginino)succinate <=> Fumarate + L-Arginine (R01086, EC 4.3.2.1). Catalysed by argininosuccinate lyase: argH (OXH18_24105).
(6) L-Arginine <=> CO2 + Ammonia. L-Arginine + 2 H2O <=> L-Ornithine + CO2 + 2 Ammonia (R13308, EC 3.5.3.27). Catalysed by arginine dihydrolase / ornithine cyclodeaminase: OXH18_05340.

[Reaction sequence 11]
(1) 3-Methyl-2-oxobutanoic acid + Acetyl-CoA <=> alpha-Isopropylmalate. alpha-Isopropylmalate + CoA <=> Acetyl-CoA + 3-Methyl-2-oxobutanoic acid + H2O (R01213, EC 2.3.3.13). Catalysed by 2-isopropylmalate synthase: OXH18_12070, cimA (OXH18_15620), leuA (OXH18_21325).
(2) alpha-Isopropylmalate <=> (2R,3S)-3-Isopropylmalate. alpha-Isopropylmalate <=> 2-Isopropylmaleate + H2O (R03968, EC 4.2.1.33). Catalysed by 3-isopropylmalate/(R)-2-methylmalate dehydratase large subunit: leuC (OXH18_05955); 3-isopropylmalate/(R)-2-methylmalate dehydratase small subunit: leuD (OXH18_05960). Then: (2R,3S)-3-Isopropylmalate <=> 2-Isopropylmaleate + H2O (R04001, EC 4.2.1.33). Catalysed by 3-isopropylmalate/(R)-2-methylmalate dehydratase large subunit: leuC; 3-isopropylmalate/(R)-2-methylmalate dehydratase small subunit: leuD.
(3) (2R,3S)-3-Isopropylmalate => 4-Methyl-2-oxopentanoate. (2R,3S)-3-Isopropylmalate + NAD+ <=> (2S)-2-Isopropyl-3-oxosuccinate + NADH + H+ (R04426, EC 1.1.1.85). Catalysed by 3-isopropylmalate dehydrogenase: leuB (OXH18_18515). Then: 4-Methyl-2-oxopentanoate + CO2 <=> (2S)-2-Isopropyl-3-oxosuccinate (R01652). Non-enzymatic.

[Reaction sequence 12]
(1) D-Glucose 1-phosphate <=> dTDP-glucose. dTTP + D-Glucose 1-phosphate <=> Diphosphate + dTDP-glucose (R02328, EC 2.7.7.24). Catalysed by glucose-1-phosphate thymidylyltransferase: OXH18_05675, OXH18_11270.
(2) dTDP-glucose <=> dTDP-4-oxo-6-deoxy-D-glucose. dTDP-glucose <=> dTDP-4-oxo-6-deoxy-D-glucose + H2O (R06513, EC 4.2.1.46). Catalysed by dTDP-glucose 4,6-dehydratase: rfbB (OXH18_11265).
(3) dTDP-4-oxo-6-deoxy-D-glucose <=> dTDP-4-dehydro-beta-L-rhamnose (R06514, EC 5.1.3.13). Catalysed by dTDP-4-dehydrorhamnose 3,5-epimerase: rfbC (OXH18_11280), rfbC (OXH18_17355).
(4) dTDP-4-dehydro-beta-L-rhamnose <=> dTDP-L-rhamnose. dTDP-L-rhamnose + NADP+ <=> dTDP-4-dehydro-beta-L-rhamnose + NADPH + H+ (R02777, EC 1.1.1.133). Catalysed by dTDP-4-dehydrorhamnose reductase: OXH18_08905, rfbD (OXH18_11275).

[Reaction sequence 13]
(1) Lycopene <=> gamma-Carotene (R05341, EC 5.5.1.19). Catalysed by lycopene cyclase CruA: OXH18_04005; lycopene cyclase CruP: OXH18_01365.
(2) gamma-Carotene <=> beta-Carotene (R03824, EC 5.5.1.19). Catalysed by lycopene cyclase CruA: OXH18_04005; lycopene cyclase CruP: OXH18_01365.
(3) beta-Carotene <=> beta-Cryptoxanthin. beta-Carotene + 2 Reduced ferredoxin + H+ + Oxygen <=> beta-Cryptoxanthin + 2 Oxidized ferredoxin + H2O (R07558, EC 1.14.13.-). Catalysed by beta-carotene hydroxylase: OXH18_10535.
(4) beta-Cryptoxanthin <=> Zeaxanthin. beta-Cryptoxanthin + 2 Reduced ferredoxin + H+ + Oxygen <=> Zeaxanthin + 2 Oxidized ferredoxin + H2O (R07559, EC 1.14.13.-). Catalysed by beta-carotene hydroxylase: OXH18_10535.

[Reaction sequence 14]
(1) Dimethylallyl diphosphate + Isopentenyl diphosphate <=> Geranyl diphosphate. Dimethylallyl diphosphate + Isopentenyl diphosphate <=> Diphosphate + Geranyl diphosphate (R01658, EC 2.5.1.1). Catalysed by geranylgeranyl diphosphate synthase, type II: OXH18_07165.
(2) Geranyl diphosphate + Isopentenyl diphosphate <=> trans,trans-Farnesyl diphosphate. Geranyl diphosphate + Isopentenyl diphosphate <=> Diphosphate + trans,trans-Farnesyl diphosphate (R02003, EC 2.5.1.10). Catalysed by geranylgeranyl diphosphate synthase, type II: OXH18_07165.
(3) trans,trans-Farnesyl diphosphate + Isopentenyl diphosphate <=> Geranylgeranyl diphosphate. trans,trans-Farnesyl diphosphate + Isopentenyl diphosphate <=> Diphosphate + Geranylgeranyl diphosphate (R02061, EC 2.5.1.29). Catalysed by geranylgeranyl diphosphate synthase, type II: OXH18_07165.

[Reaction sequence 15]
(1) L-Serine <=> O-Acetyl-L-serine. L-Serine + Acetyl-CoA <=> O-Acetyl-L-serine + CoA (R00586, EC 2.3.1.30). Catalysed by serine O-acetyltransferase: OXH18_11605, cysE (OXH18_14615), OXH18_15345, cysE (OXH18_24700).
(2) O-Acetyl-L-serine + Hydrogen sulfide <=> L-Cysteine. O-Acetyl-L-serine + Hydrogen sulfide <=> L-Cysteine + Acetate (R00897, EC 2.5.1.47). Catalysed by cysteine synthase: cysK (OXH18_13115), cysK (OXH18_16700), OXH18_16750.

[Reaction sequence 16 (genes listed for only part of it)]
(1) 5-Phospho-alpha-D-ribose 1-diphosphate <=> 1-(5-Phospho-D-ribosyl)-ATP. 1-(5-Phospho-D-ribosyl)-ATP + Diphosphate <=> ATP + 5-Phospho-alpha-D-ribose 1-diphosphate (R01071, EC 2.4.2.17). Catalysed by ATP phosphoribosyltransferase: hisG (OXH18_01625); ATP phosphoribosyltransferase regulatory subunit: OXH18_17720.
(2) 1-(5-Phospho-D-ribosyl)-ATP <=> Phosphoribosyl-AMP. 1-(5-Phospho-D-ribosyl)-ATP + H2O <=> Phosphoribosyl-AMP + Diphosphate (R04035, EC 3.6.1.31). Catalysed by phosphoribosyl-AMP cyclohydrolase / phosphoribosyl-ATP pyrophosphohydrolase: hisIE (OXH18_06640).
(3) Phosphoribosyl-AMP <=> 5-(5-Phospho-D-ribosylaminoformimino)-1-(5-phosphoribosyl)-imidazole-4-carboxamide. Phosphoribosyl-AMP + H2O <=> 5-(5-Phospho-D-ribosylaminoformimino)-1-(5-phosphoribosyl)-imidazole-4-carboxamide (R04037, EC 3.5.4.19). Catalysed by phosphoribosyl-AMP cyclohydrolase / phosphoribosyl-ATP pyrophosphohydrolase: hisIE.
(4) 5-(5-Phospho-D-ribosylaminoformimino)-1-(5-phosphoribosyl)-imidazole-4-carboxamide <=> N-(5'-Phospho-D-1'-ribulosylformimino)-5-amino-1-(5''-phospho-D-ribosyl)-4-imidazolecarboxamide (R04640, EC 5.3.1.16). Catalysed by phosphoribosylformimino-5-aminoimidazole carboxamide ribotide isomerase: hisA (OXH18_10235).
(5) N-(5'-Phospho-D-1'-ribulosylformimino)-5-amino-1-(5''-phospho-D-ribosyl)-4-imidazolecarboxamide <=> D-erythro-1-(Imidazol-4-yl)glycerol 3-phosphate. N-(5'-Phospho-D-1'-ribulosylformimino)-5-amino-1-(5''-phospho-D-ribosyl)-4-imidazolecarboxamide + L-Glutamine <=> D-erythro-1-(Imidazol-4-yl)glycerol 3-phosphate + 1-(5'-Phosphoribosyl)-5-amino-4-imidazolecarboxamide + L-Glutamate (R04558, EC 4.3.2.10). Catalysed by imidazole glycerol-phosphate synthase subunit HisF: hisF (OXH18_02045); imidazole glycerol-phosphate synthase subunit HisH: hisH (OXH18_13020).
(6) D-erythro-1-(Imidazol-4-yl)glycerol 3-phosphate <=> 3-(Imidazol-4-yl)-2-oxopropyl phosphate. D-erythro-1-(Imidazol-4-yl)glycerol 3-phosphate <=> 3-(Imidazol-4-yl)-2-oxopropyl phosphate + H2O (R03457, EC 4.2.1.19). Catalysed by imidazoleglycerol-phosphate dehydratase: hisB (OXH18_20155).
(7) 3-(Imidazol-4-yl)-2-oxopropyl phosphate <=> L-Histidinol phosphate. L-Histidinol phosphate + 2-Oxoglutarate <=> 3-(Imidazol-4-yl)-2-oxopropyl phosphate + L-Glutamate (R03243, EC 2.6.1.9). Catalysed by histidinol-phosphate aminotransferase: hisC (OXH18_12370), OXH18_16295.
(8) L-Histidinol phosphate <=> L-Histidinol. Reaction R03013. No gene is listed for this step.
(9) L-Histidinol <=> L-Histidinal. L-Histidinol + NAD+ <=> L-Histidinal + NADH + H+ (R03012, EC 1.1.1.23). Catalysed by histidinol dehydrogenase: hisD (OXH18_24795).
(10) L-Histidinal <=> L-Histidine. L-Histidinal + H2O + NAD+ <=> L-Histidine + NADH + H+ (R01163, EC 1.1.1.23). Catalysed by histidinol dehydrogenase: hisD.

[Reaction sequence 17 (genes listed for only part of it)]
(1) Chorismate <=> Isochorismate (R01717, EC 5.4.4.2). Catalysed by menaquinone-specific isochorismate synthase: OXH18_12385.
(2) Isochorismate <=> 2-Succinyl-5-enolpyruvyl-6-hydroxy-3-cyclohexene-1-carboxylate. Isochorismate + 2-Oxoglutarate <=> 2-Succinyl-5-enolpyruvyl-6-hydroxy-3-cyclohexene-1-carboxylate + CO2 (R08165, EC 2.2.1.9). Catalysed by 2-succinyl-5-enolpyruvyl-6-hydroxy-3-cyclohexene-1-carboxylate synthase: menD (OXH18_23675).
(3) 2-Succinyl-5-enolpyruvyl-6-hydroxy-3-cyclohexene-1-carboxylate <=> (1R,6R)-6-Hydroxy-2-succinylcyclohexa-2,4-diene-1-carboxylate. Reaction R08166. No gene is listed for this step.

The pathway described above: Biosynthesis of secondary metabolites - Thermocoleostomius sinensis
KEGG pathway tsin01110
Class: Pathway map
